A KEGG organism pathway
Organism: Brucella abortus NCTC 10505 (Prokaryotes > Bacteria > Alphaproteobacteria > Brucella)
Derived from the reference map by orthology, which does not show that the pathway is active here.

Reaction sequence 1
1) beta-D-Glucose 6-phosphate => D-Glucono-1,5-lactone 6-phosphate. beta-D-Glucose 6-phosphate + NADP+ <=> D-Glucono-1,5-lactone 6-phosphate + NADPH + H+ (R02736, EC 1.1.1.363, 1.1.1.49). Catalysed by glucose-6-phosphate 1-dehydrogenase: zwf (DO78_2608). Alternatively: beta-D-Glucose 6-phosphate + NAD+ <=> D-Glucono-1,5-lactone 6-phosphate + NADH + H+ (R10907, EC 1.1.1.363). Catalysed by glucose-6-phosphate 1-dehydrogenase: zwf.
2) D-Glucono-1,5-lactone 6-phosphate => 6-Phospho-D-gluconate. D-Glucono-1,5-lactone 6-phosphate + H2O <=> 6-Phospho-D-gluconate (R02035, EC 3.1.1.31). Catalysed by 6-phosphogluconolactonase: pgl (DO78_2609).
3) 6-Phospho-D-gluconate => D-Ribulose 5-phosphate. 6-Phospho-D-gluconate + NADP+ <=> D-Ribulose 5-phosphate + CO2 + NADPH + H+ (R01528, EC 1.1.1.44). Catalysed by 6-phosphogluconate dehydrogenase: gnd (DO78_3130). Alternatively: 6-Phospho-D-gluconate + NAD+ <=> D-Ribulose 5-phosphate + CO2 + NADH + H+ (R10221, EC 1.1.1.343). Catalysed by 6-phosphogluconate dehydrogenase: gnd.
4) D-Ribulose 5-phosphate <=> D-Xylulose 5-phosphate (R01529, EC 5.1.3.1). Catalysed by ribulose-phosphate 3-epimerase: rpe (DO78_767).
5) From the product of step 3: D-Ribulose 5-phosphate <=> D-Ribose 5-phosphate. D-Ribose 5-phosphate <=> D-Ribulose 5-phosphate (R01056, EC 5.3.1.6). Catalysed by ribose 5-phosphate isomerase A: rpiA (DO78_920).
6) D-Ribose 5-phosphate + D-Xylulose 5-phosphate <=> Sedoheptulose 7-phosphate + D-Glyceraldehyde 3-phosphate. Sedoheptulose 7-phosphate + D-Glyceraldehyde 3-phosphate <=> D-Ribose 5-phosphate + D-Xylulose 5-phosphate (R01641, EC 2.2.1.1). Catalysed by transketolase: tkt (DO78_1593).
7) Sedoheptulose 7-phosphate + D-Glyceraldehyde 3-phosphate <=> D-Erythrose 4-phosphate + D-Fructose 6-phosphate (R08575, EC 2.2.1.2). Catalysed by transaldolase: fsa (DO78_1658).
8) D-Erythrose 4-phosphate + D-Xylulose 5-phosphate <=> D-Fructose 6-phosphate + D-Glyceraldehyde 3-phosphate. D-Fructose 6-phosphate + D-Glyceraldehyde 3-phosphate <=> D-Erythrose 4-phosphate + D-Xylulose 5-phosphate (R01067, EC 2.2.1.1). Catalysed by transketolase: tkt.
9) D-Fructose 6-phosphate <=> alpha-D-Glucose 6-phosphate. alpha-D-Glucose 6-phosphate <=> D-Fructose 6-phosphate (R13199, EC 5.3.1.9). Catalysed by glucose-6-phosphate isomerase: DO78_243.
10) alpha-D-Glucose 6-phosphate <=> beta-D-Glucose 6-phosphate (R02739, EC 5.3.1.9). Catalysed by glucose-6-phosphate isomerase: DO78_243.

Reaction sequence 2
1) beta-D-Glucose 6-phosphate => D-Glucono-1,5-lactone 6-phosphate. Reaction R02736 (zwf), as in step 1 of reaction sequence 1.
2) D-Glucono-1,5-lactone 6-phosphate => 6-Phospho-D-gluconate. Reaction R02035 (pgl), as in step 2 of reaction sequence 1.
3) 6-Phospho-D-gluconate => 2-Dehydro-3-deoxy-6-phospho-D-gluconate. 6-Phospho-D-gluconate <=> 2-Dehydro-3-deoxy-6-phospho-D-gluconate + H2O (R02036, EC 4.2.1.12). Catalysed by phosphogluconate dehydratase: edd (DO78_2610).
4) 2-Dehydro-3-deoxy-6-phospho-D-gluconate <=> D-Glyceraldehyde 3-phosphate + Pyruvate (R05605, EC 4.1.2.14). Catalysed by 2-dehydro-3-deoxyphosphogluconate aldolase / (4S)-4-hydroxy-2-oxoglutarate aldolase: eda (DO78_3107).

Further reactions
* D-Fructose 1,6-bisphosphate <=> D-Glyceraldehyde 3-phosphate. D-Fructose 1,6-bisphosphate <=> Glycerone phosphate + D-Glyceraldehyde 3-phosphate (R01068, EC 4.1.2.13). Catalysed by fructose-bisphosphate aldolase, class II: fba (DO78_2695).
* D-Ribose 5-phosphate <=> 5-Phospho-alpha-D-ribose 1-diphosphate. ATP + D-Ribose 5-phosphate <=> AMP + 5-Phospho-alpha-D-ribose 1-diphosphate (R01049, EC 2.7.6.1). Catalysed by ribose-phosphate pyrophosphokinase: prs (DO78_1410).
* 2-Dehydro-3-deoxy-D-gluconate => 2-Dehydro-3-deoxy-6-phospho-D-gluconate. ATP + 2-Dehydro-3-deoxy-D-gluconate <=> ADP + 2-Dehydro-3-deoxy-6-phospho-D-gluconate (R01541, EC 2.7.1.45). Catalysed by 2-dehydro-3-deoxygluconokinase: DO78_774.
* D-Xylulose 5-phosphate => D-Glyceraldehyde 3-phosphate. D-Xylulose 5-phosphate + Orthophosphate <=> Acetyl phosphate + D-Glyceraldehyde 3-phosphate + H2O (R01621, EC 4.1.2.9). Catalysed by xylulose-5-phosphate/fructose-6-phosphate phosphoketolase: DO78_2262.
* D-Fructose 1,6-bisphosphate => D-Fructose 6-phosphate. D-Fructose 1,6-bisphosphate + H2O <=> D-Fructose 6-phosphate + Orthophosphate (R00762, EC 3.1.3.11). Catalysed by fructose-1,6-bisphosphatase I: DO78_2696; fructose-1,6-bisphosphatase II / sedoheptulose-1,7-bisphosphatase: glpX (DO78_1173).
* alpha-D-Glucose 6-phosphate <=> beta-D-Fructose 6-phosphate (R02740, EC 5.3.1.9). Catalysed by glucose-6-phosphate isomerase: DO78_243.
* D-Glycerate => 2-Phospho-D-glycerate. D-Glycerate + ATP <=> 2-Phospho-D-glycerate + ADP (R08572, EC 2.7.1.165). Catalysed by glycerate 2-kinase: DO78_308.
* D-Ribose <=> D-Ribose 5-phosphate. ATP + D-Ribose <=> ADP + D-Ribose 5-phosphate (R01051, EC 2.7.1.15). Catalysed by ribokinase: rbsK (DO78_3032).
* alpha-D-Ribose 1-phosphate <=> D-Ribose 5-phosphate (R01057, EC 5.4.2.2). Catalysed by phosphoglucomutase: pgm (DO78_2074).
* Deoxyribose <=> 2-Deoxy-D-ribose 5-phosphate. 2-Deoxy-D-ribose 5-phosphate + ADP <=> Deoxyribose + ATP (R02750, EC 2.7.1.15). Catalysed by ribokinase: rbsK.
* D-Ribose 1,5-bisphosphate => 5-Phospho-alpha-D-ribose 1-diphosphate. D-Ribose 1,5-bisphosphate + ATP <=> 5-Phospho-alpha-D-ribose 1-diphosphate + ADP (R06836, EC 2.7.4.23). Catalysed by ribose 1,5-bisphosphokinase: phnN (DO78_1012).

This pathway is Pentose phosphate pathway - Brucella abortus NCTC 10505.
KEGG pathway babc00030
Class: Metabolism > Carbohydrate metabolism

The pentose phosphate pathway is a process of glucose turnover that produces NADPH as reducing equivalents and pentoses as essential parts of nucleotides. There are two different phases in the pathway. One is irreversible oxidative phase in which glucose-6P is converted to ribulose-5P by oxidative decarboxylation, and NADPH is generated. The other is reversible non-oxidative phase in which phosphorylated sugars are interconverted to generate xylulose-5P, ribulose-5P, and ribose-5P. Phosphoribosyl pyrophosphate (PRPP) formed from ribose-5P is an activated compound used in the biosynthesis of histidine and purine/pyrimidine nucleotides. This pathway map also shows the Entner-Doudoroff pathway where 6-P-gluconate is dehydrated and then cleaved into pyruvate and glyceraldehyde-3P.

Modules complete in this genome
* Glucuronate degradation, glucuronate => pyruvate + glyceraldehyde-3P (M00061)
* Pentose phosphate pathway (Pentose phosphate cycle) (M00004)
* PRPP biosynthesis, ribose-5P => PRPP (M00005)
* Pentose phosphate pathway, oxidative phase, glucose-6P => ribulose-5P (M00006)
* Pentose phosphate pathway, non-oxidative phase, fructose-6P => ribose-5P (M00007)
* Entner-Doudoroff pathway, glucose-6P => glyceraldehyde-3P + pyruvate (M00008)
